87541.3 (emmamglass/bacterialvaginosis_interactions): Glycerophospholipid metabolism
Organism: Aerococcus christensenii
8 reactions and 7 genes.
The model file names no subsystems; reactions are grouped by the subsystem or pathway that their identifiers have in BiGG, VMH, KEGG or MetaCyc, so a group may be only a fragment of its pathway.
The model names genes by KEGG entries, such as acg:AWM71_06860. These are probably homologs, not this organism's own genes.

reaction | equation | compartment | EC | gene rule | PMID
Glycerol-3-Phosphate Oxidase | O2 + Glycerol-3-phosphate → H2O2 + Glycerone-phosphate | cytosol | 1.1.3.21 | acg:AWM71_06860 | -
1.1.1.8-RXN | NAD + Glycerol-3-phosphate ⇌ NADH + H+ + Glycerone-phosphate | cytosol | 1.1.1.8, 1.1.1.94 | acg:AWM71_02595 | -
Glycerol-3-Phosphate Dehydrogenase (Nad(P)+)-(Nadp) | NADP + Glycerol-3-phosphate ⇌ NADPH + H+ + Glycerone-phosphate | cytosol | 1.1.1.94 | acg:AWM71_02595 | -
cardiolipin synthase | 2 Phosphatidylglycerol ⇌ Cardiolipin + Glycerol | cytosol | 2.7.8.- | acg:AWM71_01640 | -
Phsophatidyl-L-serine carboxy-lyase | ps_BS + H+ ⇌ Phosphatidylethanolamine + CO2 | cytosol | 4.1.1.65 | laj:A0128_11655 or lbj:LBJ_1632 | -
CTP:phosphatidate cytidyltransferase | CTP + 1,2-diacyl-sn-glycerol 3-phosphate ⇌ PPi + CDP-diacylglycerol | cytosol | 2.7.7.41 | acg:AWM71_06985 | -
CDPdiacylglycerol:sn-glycerol-3-phosphate 3-phosphatidyltransferase | CDP-diacylglycerol + Glycerol-3-phosphate ⇌ Phosphatidylglycerophosphate + CMP + H+ | cytosol | 2.7.8.5 | acg:AWM71_05550 | -
CTP:sn-glycerol-3-phosphate cytidylyltransferase | CTP + Glycerol-3-phosphate ⇌ PPi + CDPglycerol | cytosol | 2.7.7.39 | - | -

Genes: acg:AWM71_06860, acg:AWM71_01640, laj:A0128_11655, lbj:LBJ_1632, acg:AWM71_05550, acg:AWM71_06985, acg:AWM71_02595